Organism: Escherichia coli str. K-12 substr. DH10B
Category: Metabolite Pathway / Metabolic
Propagated by homology from SMP0002102

Summary
The acetate biosynthesis starts with acetyl-CoA reacting with phosphate through a phosphate acetyltransferase resulting in the release of a coenzyme A and an acetyl phosphate. The latter compound in turn reacts with ADP through an acetate kinase resulting in the release of an ATP and an acetate. The acetate reacts with ATP and coenzyme A through an acetyl-CoA synthase resulting in the release of a diphosphate, an AMP and an acetyl-CoA. Acetyl-CoA can be biosynthesized by acetoacetate reacting with an acetyl-CoA through an acetoacetyl-CoA transferase resulting in the release of an acetate and an acetoacetyl-CoA. The acetoacetyl-CoA reacts with an acetyl-CoA acetyltransferase resulting in the release of an coenzyme A and 2 acetyl-CoA

Pathway: Acetate Metabolism (SMP0355159)